tmpcompute (MatheusAmorim7/archivesforfastcore): genome-scale metabolic model of an organism or community that the file does not name
File zone12_official_fastcore_literature_validated_reduced.xml in the GitHub repository MatheusAmorim7/archivesforfastcore.

The model has 1087 reactions, 807 metabolites and 0 genes. Metabolites by compartment: cyto 423, mito 178, golErMi 77, peroxy 57, ext 56, lyso 16.
The model file names no subsystems; reactions are grouped by the subsystem or pathway that their identifiers have in BiGG, VMH, KEGG or MetaCyc, so a group may be only a fragment of its pathway.

Subsystems (reactions, genes):
- Reactions with no subsystem: 551, 0
- Transport, extracellular: 198, 0
- Transport: 137, 0
- Fatty acid oxidation: 31, 0
- Transport, Mitochondrial: 30, 0
- Transport, Endoplasmic Reticular: 21, 0
- Transport, Peroxisomal: 15, 0
- Bile acid synthesis: 13, 0
- Purine catabolism: 9, 0
- Exchange and demand reactions: 7, 0
- Glycolysis / Gluconeogenesis: 6, 0
- COA SYNTHESIS: 5, 0
- Nucleotide interconversion: 5, 0
- Valine, leucine, and isoleucine metabolism: 5, 0
- Transport, Lysosomal: 5, 0
- UREA CYCLE: 4, 0
- Cholesterol metabolism: 4, 0
- Folate Metabolism: 4, 0
- Glycerophospholipid metabolism: 3, 0
- beta-Alanine metabolism: 3, 0
- Lysine metabolism: 3, 0
- Sphingolipid metabolism: 3, 0
- Methionine and cysteine metabolism: 2, 0
- Alanine and Aspartate Metabolism: 2, 0
- Fructose and mannose metabolism: 2, 0
- Cysteine Metabolism: 2, 0
- Pentose phosphate pathway: 2, 0
- NAD Metabolism: 2, 0
- TETRAHYDROBIOPTERIN METABOLISM: 2, 0
- Fatty acid synthesis: 2, 0
- ROS Detoxification: 1, 0
- Arginine and proline metabolism: 1, 0
- Oxidative Phosphorylation: 1, 0
- Pyrimidine catabolism: 1, 0
- Propanoate metabolism: 1, 0
- Taurine and hypotaurine metabolism: 1, 0
- Citric Acid Cycle: 1, 0
- Tryptophan metabolism: 1, 0
- Glutathione metabolism: 1, 0